One subsystem of BPE_RA8 (Devlin-Moyer/macaw), a genome-scale metabolic model of an organism or community that the file does not name: 3 reactions and 3 genes.

reaction | equation | compartment | EC | gene rule | PMID
HMP kinase;hydroxymethylpyrimidine kinase;4-amino-2-methyl-5-hydroxymethylpyrimidine kinase;hydroxymethylpyrimidine (HMP) kinase | ATP + 4-amino-2-methyl-5-pyrimidinemethanol => ADP + 4-amino-2-methyl-5-(phosphooxymethyl)pyrimidine + H+ | system | 2.7.1.49 | BP1321 or BP3598 | -
HMP-P kinase;hydroxymethylpyrimidine phosphate (HMP-P) kinase;4-amino-2-methyl-5-hydroxymethylpyrimidine phosphate kinase;4-amino-2-methyl-5-phosphomethylpyrimidine kinase | 4-amino-2-methyl-5-(phosphooxymethyl)pyrimidine + ATP => ADP + 4-amino-2-methyl-5-(diphosphomethyl)pyrimidine | system | 2.7.4.7 | BP3598 | -
thiamine phosphate synthase;thiamine monophosphate pyrophosphorylase;TMP diphosphorylase;thiamine-phosphate diphosphorylase | 4-amino-2-methyl-5-(diphosphomethyl)pyrimidine + H+ + 4-methyl-5-(2-phosphooxyethyl)thiazole => diphosphate + thiamine phosphate | system | 2.5.1.3 | BP0316 | -

Subsystem: thiamine salvage IV (yeast)